Cardiolipin Biosynthesis CL(10:0/11:0/18:0/22:0) (SMP0176064, PW177756)

Organism: Homo sapiens
Category: Metabolic

Summary:
Cardiolipin (CL) is an important component of the inner mitochondrial membrane where it constitutes about 20% of the total lipid composition. It is essential for the optimal function of numerous enzymes that are involved in mitochondrial energy metabolism (Wikipedia). Cardiolipin biosynthesis occurs mainly in the mitochondria, but there also exists an alternative synthesis route for CDP-diacylglycerol that takes place in the endoplasmic reticulum. This second route may supplement this pathway. All membrane-localized enzymes are coloured dark green in the image. First, dihydroxyacetone phosphate (or glycerone phosphate) from glycolysis is used by the cytosolic enzyme glycerol-3-phosphate dehydrogenase [NAD(+)] to synthesize sn-glycerol 3-phosphate. Second, the mitochondrial outer membrane enzyme glycerol-3-phosphate acyltransferase esterifies an acyl-group to the sn-1 position of sn-glycerol 3-phosphate to form 1-acyl-sn-glycerol 3-phosphate (lysophosphatidic acid or LPA). Third, the enzyme 1-acyl-sn-glycerol-3-phosphate acyltransferase converts LPA into phosphatidic acid (PA or 1,2-diacyl-sn-glycerol 3-phosphate) by esterifying an acyl-group to the sn-2 position of the glycerol backbone. PA is then transferred to the inner mitochondrial membrane to continue cardiolipin synthesis. Fourth, magnesium-dependent phosphatidate cytidylyltransferase catalyzes the conversion of PA into CDP-diacylglycerol. Fifth, CDP-diacylglycerol--glycerol-3-phosphate 3-phosphatidyltransferase synthesizes phosphatidylglycerophosphate (PGP). Sixth, phosphatidylglycerophosphatase and protein-tyrosine phosphatase dephosphorylates PGP to form phosphatidylglycerol (PG). Last, cardiolipin synthase catalyzes the synthesis of cardiolipin by transferring a phosphatidyl group from a second CDP-diacylglycerol to PG. It requires a divalent metal cation cofactor.

Proteins:
Glycerol-3-phosphate dehydrogenase [NAD(+)], cytoplasmic (GPD1, P21695); 1-Acyl-sn-glycerol-3-phosphate acyltransferase epsilon (AGPAT5, Q9NUQ2); Phosphatidate cytidylyltransferase 2 (CDS2, O95674); CDP-diacylglycerol--glycerol-3-phosphate 3-phosphatidyltransferase, mitochondrial (PGS1, Q32NB8); Phosphatidylglycerophosphatase and protein-tyrosine phosphatase 1 (PTPMT1, Q8WUK0); Cardiolipin synthase (CRLS1, Q9UJA2); Glycerol-3-phosphate acyltransferase

Genes in the diagram:
GPAM

Metabolites:
CDP-DG(18:0/22:0); Coenzyme A; Cytidine monophosphate; Cytidine triphosphate; Decanoyl-CoA; Dihydroxyacetone phosphate; Glycerol 3-phosphate; Hydrogen Ion; LysoPA(10:0/0:0); NAD; NADH; PG(16:0/16:0); Phosphate; Pyrophosphate; Undecanoyl-CoA; Water

Reactions among these elements:
1. Dihydroxyacetone phosphate + NADH => Glycerol 3-phosphate + NAD; enzyme: Glycerol-3-phosphate dehydrogenase [NAD(+)], cytoplasmic (GPD1)
2. Decanoyl-CoA + Glycerol 3-phosphate => Coenzyme A + LysoPA(10:0/0:0); enzyme: Glycerol-3-phosphate acyltransferase (GPAM), glycerol-3-phosphate acyltransferase

References:
PMID 16678169, PMID 21173190, PMID 22409430, PMID 16460752, PMID 24549054, PMID 7772607, PMID 14702039, PMID 17974005